# beta-Alanine metabolism - Microbacterium sp. HA-8
KEGG pathway mici00410
Organism: Microbacterium sp. HA-8 (Prokaryotes > Bacteria > Actinomycetota > Microbacterium)
Derived from the reference map by orthology, which does not show that the pathway is active here.
Class: Metabolism > Metabolism of other amino acids

Reactions
Propanoyl-CoA <=> Propenoyl-CoA. Propanoyl-CoA + Oxygen <=> Propenoyl-CoA + Hydrogen peroxide (R12356, EC 1.3.3.6). Catalysed by acyl-CoA oxidase: AB2L57_00815.
Propenoyl-CoA <=> 3-Hydroxypropionyl-CoA. 3-Hydroxypropionyl-CoA <=> Propenoyl-CoA + H2O (R03045, EC 4.2.1.17). Catalysed by enoyl-CoA hydratase: AB2L57_16175.
3-Oxopropanoate => Acetyl-CoA. 3-Oxopropanoate + CoA + NAD+ <=> Acetyl-CoA + CO2 + NADH + H+ (R00705, EC 1.2.1.18, 1.2.1.27). Catalysed by malonate-semialdehyde dehydrogenase (acetylating) / methylmalonate-semialdehyde dehydrogenase: AB2L57_02645.
3-Oxopropanoate => Acetyl-CoA. 3-Oxopropanoate + CoA + NADP+ <=> Acetyl-CoA + CO2 + NADPH + H+ (R00706, EC 1.2.1.18). Catalysed by malonate-semialdehyde dehydrogenase (acetylating) / methylmalonate-semialdehyde dehydrogenase: AB2L57_02645.
beta-Alanine <=> 3-Oxopropanoate. beta-Alanine + 2-Oxoglutarate <=> 3-Oxopropanoate + L-Glutamate (R00908, EC 2.6.1.19, 2.6.1.55). Catalysed by 4-aminobutyrate aminotransferase / (S)-3-amino-2-methylpropionate transaminase / 5-aminovalerate transaminase: gabT (AB2L57_14525); taurine---2-oxoglutarate transaminase: AB2L57_02650.
beta-Alanine => Pantothenate. ATP + (R)-Pantoate + beta-Alanine <=> AMP + Diphosphate + Pantothenate (R02473, EC 6.3.2.1). Catalysed by pantoate--beta-alanine ligase: panC (AB2L57_01400), panC (AB2L57_03490).
L-Aspartate => beta-Alanine. L-Aspartate <=> beta-Alanine + CO2 (R00489, EC 4.1.1.11). Catalysed by aspartate 1-decarboxylase: panD (AB2L57_03460).
5,6-Dihydrouracil <=> 3-Ureidopropionate. 5,6-Dihydrouracil + H2O <=> 3-Ureidopropionate (R02269, EC 3.5.2.2). Catalysed by dihydropyrimidinase: hydA (AB2L57_02680).
3-Ureidopropionate <=> beta-Alanine. 3-Ureidopropionate + H2O <=> beta-Alanine + CO2 + Ammonia (R00905, EC 3.5.1.6). Catalysed by beta-ureidopropionase: AB2L57_02685.
3-Aminopropanal => beta-Alanine. 3-Aminopropanal + NAD+ + H2O <=> beta-Alanine + NADH + H+ (R00904, EC 1.2.1.3). Catalysed by aldehyde dehydrogenase (NAD+): AB2L57_00545.
4-Aminobutyraldehyde => 4-Aminobutanoate. 4-Aminobutyraldehyde + NAD+ + H2O <=> 4-Aminobutanoate + NADH + H+ (R02549, EC 1.2.1.3). Catalysed by aldehyde dehydrogenase (NAD+): AB2L57_00545.
